1431450.3 (emmamglass/PATHGENN): Aminobenzoate degradation
Organism: Helicobacter pylori PMSS1
4 reactions and 4 genes.
The model file names no subsystems; reactions are grouped by the subsystem or pathway that their identifiers have in BiGG, VMH, KEGG or MetaCyc, so a group may be only a fragment of its pathway.
Gene identifiers with a prefix, such as cma:Cmaq_1977, appear to be sequence matches in KEGG and can belong to other species.

reaction | equation | compartment | EC | gene rule | PMID
rxn01034_c: Benzoyl phosphate phosphohydrolase | Benzoyl phosphate + H2O => Benzoate + Phosphate + H+ | cytosol | 3.6.1.7 | cma:Cmaq_1977 | -
rxn00921_c: 4-Hydroxybenzoate Carboxy-Lyase (Phenol-Forming) | 4-Hydroxybenzoate + H+ => Phenol + CO2 | cytosol | 4.1.1.61 | hpb:HELPY_1449 | -
rxn03969_c: vanillin:NAD oxidoreductase | Vanillin + H2O + NAD <=> Vanillate + NADH + 2 H+ | cytosol | 1.2.1.67 | phr:C6569_00880 | -
rxn03869_c: Acylamide aminohydrolase | Benzamide + H2O => NH3 + Benzoate | cytosol | 3.5.1.4 | hpa:HPAG1_0296 | -

Genes: cma:Cmaq_1977, hpb:HELPY_1449, phr:C6569_00880, hpa:HPAG1_0296